A KEGG organism pathway
Organism: Blattabacterium sp. (Blaberus giganteus) (Prokaryotes > Bacteria > Bacteroidota > Blattabacterium)
Derived from the reference map by orthology, which does not show that the pathway is active here.

Reaction sequence 1:
Step 1: L-Aspartate => 4-Phospho-L-aspartate. ATP + L-Aspartate <=> ADP + 4-Phospho-L-aspartate (R00480, EC 2.7.2.4). Catalysed by bifunctional aspartokinase / homoserine dehydrogenase 1: thrA (BGIGA_135).
Step 2: 4-Phospho-L-aspartate => L-Aspartate 4-semialdehyde. L-Aspartate 4-semialdehyde + Orthophosphate + NADP+ <=> 4-Phospho-L-aspartate + NADPH + H+ (R02291, EC 1.2.1.11). Catalysed by aspartate-semialdehyde dehydrogenase: asd (BGIGA_335).
Step 3: L-Aspartate 4-semialdehyde => (2S,4S)-4-Hydroxy-2,3,4,5-tetrahydrodipicolinate. L-Aspartate 4-semialdehyde + Pyruvate <=> (2S,4S)-4-Hydroxy-2,3,4,5-tetrahydrodipicolinate + H2O (R10147, EC 4.3.3.7). Catalysed by 4-hydroxy-tetrahydrodipicolinate synthase: dapA (BGIGA_416).
Step 4: (2S,4S)-4-Hydroxy-2,3,4,5-tetrahydrodipicolinate => 2,3,4,5-Tetrahydrodipicolinate. 2,3,4,5-Tetrahydrodipicolinate + NAD+ + H2O <=> (2S,4S)-4-Hydroxy-2,3,4,5-tetrahydrodipicolinate + NADH + H+ (R04198, EC 1.17.1.8). Catalysed by 4-hydroxy-tetrahydrodipicolinate reductase: dapB (BGIGA_088). Alternatively: 2,3,4,5-Tetrahydrodipicolinate + NADP+ + H2O <=> (2S,4S)-4-Hydroxy-2,3,4,5-tetrahydrodipicolinate + NADPH + H+ (R04199, EC 1.17.1.8). Catalysed by 4-hydroxy-tetrahydrodipicolinate reductase: dapB.
Step 5: 2,3,4,5-Tetrahydrodipicolinate => LL-2,6-Diaminoheptanedioate. LL-2,6-Diaminoheptanedioate + 2-Oxoglutarate <=> 2,3,4,5-Tetrahydrodipicolinate + L-Glutamate + H2O (R07613, EC 2.6.1.83). Catalysed by LL-diaminopimelate aminotransferase: tyrB (BGIGA_292).
Step 6: LL-2,6-Diaminoheptanedioate <=> meso-2,6-Diaminoheptanedioate (R02735, EC 5.1.1.7). Catalysed by diaminopimelate epimerase: dapF (BGIGA_238).
Step 7: meso-2,6-Diaminoheptanedioate => L-Lysine. meso-2,6-Diaminoheptanedioate <=> L-Lysine + CO2 (R00451, EC 4.1.1.20). Catalysed by diaminopimelate decarboxylase: lysA (BGIGA_303).

Reaction sequence 2:
Step 1: 5-Phospho-alpha-D-ribose 1-diphosphate => 1-(5-Phospho-D-ribosyl)-ATP. 1-(5-Phospho-D-ribosyl)-ATP + Diphosphate <=> ATP + 5-Phospho-alpha-D-ribose 1-diphosphate (R01071, EC 2.4.2.17). Catalysed by ATP phosphoribosyltransferase: hisG (BGIGA_203).
Step 2: 1-(5-Phospho-D-ribosyl)-ATP => Phosphoribosyl-AMP. 1-(5-Phospho-D-ribosyl)-ATP + H2O <=> Phosphoribosyl-AMP + Diphosphate (R04035, EC 3.6.1.31). Catalysed by phosphoribosyl-AMP cyclohydrolase / phosphoribosyl-ATP pyrophosphohydrolase: hisI (BGIGA_196).
Step 3: Phosphoribosyl-AMP => 5-(5-Phospho-D-ribosylaminoformimino)-1-(5-phosphoribosyl)-imidazole-4-carboxamide. Phosphoribosyl-AMP + H2O <=> 5-(5-Phospho-D-ribosylaminoformimino)-1-(5-phosphoribosyl)-imidazole-4-carboxamide (R04037, EC 3.5.4.19). Catalysed by phosphoribosyl-AMP cyclohydrolase / phosphoribosyl-ATP pyrophosphohydrolase: hisI.
Step 4: 5-(5-Phospho-D-ribosylaminoformimino)-1-(5-phosphoribosyl)-imidazole-4-carboxamide <=> N-(5'-Phospho-D-1'-ribulosylformimino)-5-amino-1-(5''-phospho-D-ribosyl)-4-imidazolecarboxamide (R04640, EC 5.3.1.16). Catalysed by phosphoribosylformimino-5-aminoimidazole carboxamide ribotide isomerase: hisA (BGIGA_198).
Step 5: N-(5'-Phospho-D-1'-ribulosylformimino)-5-amino-1-(5''-phospho-D-ribosyl)-4-imidazolecarboxamide => D-erythro-1-(Imidazol-4-yl)glycerol 3-phosphate. N-(5'-Phospho-D-1'-ribulosylformimino)-5-amino-1-(5''-phospho-D-ribosyl)-4-imidazolecarboxamide + L-Glutamine <=> D-erythro-1-(Imidazol-4-yl)glycerol 3-phosphate + 1-(5'-Phosphoribosyl)-5-amino-4-imidazolecarboxamide + L-Glutamate (R04558, EC 4.3.2.10). Catalysed by imidazole glycerol-phosphate synthase subunit HisF: hisF (BGIGA_197); imidazole glycerol-phosphate synthase subunit HisH: hisH (BGIGA_199).
Step 6: D-erythro-1-(Imidazol-4-yl)glycerol 3-phosphate => 3-(Imidazol-4-yl)-2-oxopropyl phosphate. D-erythro-1-(Imidazol-4-yl)glycerol 3-phosphate <=> 3-(Imidazol-4-yl)-2-oxopropyl phosphate + H2O (R03457, EC 4.2.1.19). Catalysed by imidazoleglycerol-phosphate dehydratase / histidinol-phosphatase: hisB (BGIGA_200).
Step 7: 3-(Imidazol-4-yl)-2-oxopropyl phosphate => L-Histidinol phosphate. L-Histidinol phosphate + 2-Oxoglutarate <=> 3-(Imidazol-4-yl)-2-oxopropyl phosphate + L-Glutamate (R03243, EC 2.6.1.9). Catalysed by histidinol-phosphate aminotransferase: hisC (BGIGA_201).
Step 8: L-Histidinol phosphate => L-Histidinol. L-Histidinol phosphate + H2O <=> L-Histidinol + Orthophosphate (R03013, EC 3.1.3.15). Catalysed by imidazoleglycerol-phosphate dehydratase / histidinol-phosphatase: hisB.
Step 9: L-Histidinol => L-Histidinal. L-Histidinol + NAD+ <=> L-Histidinal + NADH + H+ (R03012, EC 1.1.1.23). Catalysed by histidinol dehydrogenase: hisD (BGIGA_202).
Step 10: L-Histidinal => L-Histidine. L-Histidinal + H2O + NAD+ <=> L-Histidine + NADH + H+ (R01163, EC 1.1.1.23). Catalysed by histidinol dehydrogenase: hisD.

Reaction sequence 3:
Step 1: Chorismate => Anthranilate. Chorismate + Ammonia <=> Anthranilate + Pyruvate + H2O (R00985, EC 4.1.3.27). Catalysed by anthranilate synthase component I: trpE (BGIGA_216); anthranilate synthase component II: trpG (BGIGA_215). Alternatively: Chorismate + L-Glutamine <=> Anthranilate + Pyruvate + L-Glutamate (R00986, EC 4.1.3.27). Catalysed by anthranilate synthase component I: trpE; anthranilate synthase component II: trpG.
Step 2: Anthranilate => N-(5-Phospho-D-ribosyl)anthranilate. N-(5-Phospho-D-ribosyl)anthranilate + Diphosphate <=> Anthranilate + 5-Phospho-alpha-D-ribose 1-diphosphate (R01073, EC 2.4.2.18). Catalysed by anthranilate phosphoribosyltransferase: trpD (BGIGA_214).
Step 3: N-(5-Phospho-D-ribosyl)anthranilate <=> 1-(2-Carboxyphenylamino)-1-deoxy-D-ribulose 5-phosphate (R03509, EC 5.3.1.24). Catalysed by phosphoribosylanthranilate isomerase: trpF (BGIGA_212).
Step 4: 1-(2-Carboxyphenylamino)-1-deoxy-D-ribulose 5-phosphate => Indoleglycerol phosphate. 1-(2-Carboxyphenylamino)-1-deoxy-D-ribulose 5-phosphate <=> Indoleglycerol phosphate + CO2 + H2O (R03508, EC 4.1.1.48). Catalysed by indole-3-glycerol phosphate synthase: trpC (BGIGA_213).
Step 5: Indoleglycerol phosphate => L-Tryptophan. L-Serine + Indoleglycerol phosphate <=> L-Tryptophan + D-Glyceraldehyde 3-phosphate + H2O (R02722, EC 4.2.1.20). Catalysed by tryptophan synthase alpha chain: trpA (BGIGA_210); tryptophan synthase beta chain: trpB (BGIGA_211).

Reaction sequence 4:
Step 1: L-Aspartate => 4-Phospho-L-aspartate. Reaction R00480 (thrA), as in step 1 of reaction sequence 1.
Step 2: 4-Phospho-L-aspartate => L-Aspartate 4-semialdehyde. Reaction R02291 (asd), as in step 2 of reaction sequence 1.
Step 3: L-Aspartate 4-semialdehyde => L-Homoserine. L-Homoserine + NAD+ <=> L-Aspartate 4-semialdehyde + NADH + H+ (R01773, EC 1.1.1.3). Catalysed by bifunctional aspartokinase / homoserine dehydrogenase 1: thrA. Alternatively: L-Homoserine + NADP+ <=> L-Aspartate 4-semialdehyde + NADPH + H+ (R01775, EC 1.1.1.3). Catalysed by bifunctional aspartokinase / homoserine dehydrogenase 1: thrA.
Step 4: L-Homoserine => O-Phospho-L-homoserine. ATP + L-Homoserine <=> ADP + O-Phospho-L-homoserine (R01771, EC 2.7.1.39). Catalysed by homoserine kinase: thrB (BGIGA_136).
Step 5: O-Phospho-L-homoserine => L-Threonine. O-Phospho-L-homoserine + H2O <=> L-Threonine + Orthophosphate (R01466, EC 4.2.3.1). Catalysed by threonine synthase: thrC (BGIGA_137).

Reaction sequence 5:
Step 1: D-Fructose 6-phosphate + D-Glyceraldehyde 3-phosphate <=> D-Erythrose 4-phosphate + D-Xylulose 5-phosphate (R01067, EC 2.2.1.1). Catalysed by transketolase: dxs (BGIGA_231), tkt (BGIGA_232).
Step 2: D-Erythrose 4-phosphate + D-Fructose 6-phosphate <=> Sedoheptulose 7-phosphate + D-Glyceraldehyde 3-phosphate. Sedoheptulose 7-phosphate + D-Glyceraldehyde 3-phosphate <=> D-Erythrose 4-phosphate + D-Fructose 6-phosphate (R08575, EC 2.2.1.2). Catalysed by transaldolase: fsaA (BGIGA_413).
Step 3: Sedoheptulose 7-phosphate + D-Glyceraldehyde 3-phosphate <=> D-Ribose 5-phosphate + D-Xylulose 5-phosphate (R01641, EC 2.2.1.1). Catalysed by transketolase: dxs, tkt.
Step 4: D-Xylulose 5-phosphate <=> D-Ribulose 5-phosphate. D-Ribulose 5-phosphate <=> D-Xylulose 5-phosphate (R01529, EC 5.1.3.1). Catalysed by ribulose-phosphate 3-epimerase: rpe (BGIGA_287).
Step 5: D-Ribulose 5-phosphate <=> D-Ribose 5-phosphate. D-Ribose 5-phosphate <=> D-Ribulose 5-phosphate (R01056, EC 5.3.1.6). Catalysed by ribose 5-phosphate isomerase B: rpiB (BGIGA_338).

Reaction sequence 6:
Step 1: Oxaloacetate + Acetyl-CoA => Citrate. Citrate + CoA <=> Acetyl-CoA + H2O + Oxaloacetate (R00351, EC 2.3.3.1). Catalysed by citrate synthase: gltA (BGIGA_099).
Step 2: Citrate => Isocitrate. Citrate <=> cis-Aconitate + H2O (R01325, EC 4.2.1.3). Catalysed by aconitate hydratase A / 2-methylisocitrate dehydratase: acnA (BGIGA_608). Then: Isocitrate <=> cis-Aconitate + H2O (R01900, EC 4.2.1.3). Catalysed by aconitate hydratase A / 2-methylisocitrate dehydratase: acnA. Alternatively: Citrate <=> Isocitrate (R01324, EC 4.2.1.3). Catalysed by aconitate hydratase A / 2-methylisocitrate dehydratase: acnA.
Step 3: Isocitrate => 2-Oxoglutarate. Isocitrate + NADP+ <=> Oxalosuccinate + NADPH + H+ (R01899, EC 1.1.1.42). Catalysed by isocitrate dehydrogenase: icd (BGIGA_355). Then: Oxalosuccinate <=> 2-Oxoglutarate + CO2 (R00268, EC 1.1.1.42). Catalysed by isocitrate dehydrogenase: icd. Alternatively: Isocitrate + NADP+ <=> 2-Oxoglutarate + CO2 + NADPH + H+ (R00267, EC 1.1.1.42). Catalysed by isocitrate dehydrogenase: icd.

Reaction sequence 7:
Step 1: L-Serine => O-Acetyl-L-serine. L-Serine + Acetyl-CoA <=> O-Acetyl-L-serine + CoA (R00586, EC 2.3.1.30). Catalysed by serine O-acetyltransferase: cysE (BGIGA_354).
Step 2: O-Acetyl-L-serine + Hydrogen sulfide => L-Cysteine. O-Acetyl-L-serine + Hydrogen sulfide <=> L-Cysteine + Acetate (R00897, EC 2.5.1.47). Catalysed by cysteine synthase: cysK (BGIGA_353).

Reaction sequence 8:
Step 1: Pyruvate => (S)-2-Acetolactate. (S)-2-Acetolactate + CO2 <=> 2 Pyruvate (R00226, EC 2.2.1.6). Catalysed by acetolactate synthase I/II/III large subunit: ilvB (BGIGA_083).
Step 2: (S)-2-Acetolactate <=> 3-Hydroxy-3-methyl-2-oxobutanoic acid (R05071, EC 1.1.1.86). Catalysed by ketol-acid reductoisomerase: ilvC (BGIGA_085).
Step 3: 3-Hydroxy-3-methyl-2-oxobutanoic acid => (R)-2,3-Dihydroxy-3-methylbutanoate. (R)-2,3-Dihydroxy-3-methylbutanoate + NADP+ <=> 3-Hydroxy-3-methyl-2-oxobutanoic acid + NADPH + H+ (R04440, EC 1.1.1.86). Catalysed by ketol-acid reductoisomerase: ilvC.
Alternative to steps 2-3: (S)-2-Acetolactate => (R)-2,3-Dihydroxy-3-methylbutanoate. (R)-2,3-Dihydroxy-3-methylbutanoate + NADP+ <=> (S)-2-Acetolactate + NADPH + H+ (R04439, EC 1.1.1.86). Catalysed by ketol-acid reductoisomerase: ilvC.
Step 4: (R)-2,3-Dihydroxy-3-methylbutanoate => 3-Methyl-2-oxobutanoic acid. (R)-2,3-Dihydroxy-3-methylbutanoate <=> 3-Methyl-2-oxobutanoic acid + H2O (R04441, EC 4.2.1.9). Catalysed by dihydroxy-acid dehydratase: ilvD (BGIGA_082).
Step 5: 3-Methyl-2-oxobutanoic acid <=> L-Valine. L-Valine + 2-Oxoglutarate <=> 3-Methyl-2-oxobutanoic acid + L-Glutamate (R01214, EC 2.6.1.42). Catalysed by branched-chain amino acid aminotransferase: ilvE (BGIGA_181).
Step 6: New starting compound: 2-Oxobutanoate => (S)-2-Aceto-2-hydroxybutanoate. Pyruvate + 2-Oxobutanoate <=> (S)-2-Aceto-2-hydroxybutanoate + CO2 (R08648, EC 2.2.1.6). Catalysed by acetolactate synthase I/II/III large subunit: ilvB.
Step 7: (S)-2-Aceto-2-hydroxybutanoate <=> (R)-3-Hydroxy-3-methyl-2-oxopentanoate (R05069, EC 1.1.1.86). Catalysed by ketol-acid reductoisomerase: ilvC.
Step 8: (R)-3-Hydroxy-3-methyl-2-oxopentanoate => (R)-2,3-Dihydroxy-3-methylpentanoate. (R)-2,3-Dihydroxy-3-methylpentanoate + NADP+ <=> (R)-3-Hydroxy-3-methyl-2-oxopentanoate + NADPH + H+ (R05068, EC 1.1.1.86). Catalysed by ketol-acid reductoisomerase: ilvC.
Step 9: (R)-2,3-Dihydroxy-3-methylpentanoate => (S)-3-Methyl-2-oxopentanoic acid. (R)-2,3-Dihydroxy-3-methylpentanoate <=> (S)-3-Methyl-2-oxopentanoic acid + H2O (R05070, EC 4.2.1.9). Catalysed by dihydroxy-acid dehydratase: ilvD.
Step 10: (S)-3-Methyl-2-oxopentanoic acid <=> L-Isoleucine. L-Isoleucine + 2-Oxoglutarate <=> (S)-3-Methyl-2-oxopentanoic acid + L-Glutamate (R02199, EC 2.6.1.42). Catalysed by branched-chain amino acid aminotransferase: ilvE.

Reaction sequence 9 (genes listed for only part of it):
Step 1: L-Aspartate => 4-Phospho-L-aspartate. Reaction R00480 (thrA), as in step 1 of reaction sequence 1.
Step 2: 4-Phospho-L-aspartate => L-Aspartate 4-semialdehyde. Reaction R02291 (asd), as in step 2 of reaction sequence 1.
Step 3: L-Aspartate 4-semialdehyde => (2S,4S)-4-Hydroxy-2,3,4,5-tetrahydrodipicolinate. Reaction R10147 (dapA), as in step 3 of reaction sequence 1.
Step 4: (2S,4S)-4-Hydroxy-2,3,4,5-tetrahydrodipicolinate => 2,3,4,5-Tetrahydrodipicolinate. Reaction R04198 (dapB), as in step 4 of reaction sequence 1. Alternatively: Reaction R04199 (dapB), as in step 4 of reaction sequence 1.
Step 5: 2,3,4,5-Tetrahydrodipicolinate => N-Succinyl-2-L-amino-6-oxoheptanedioate. Succinyl-CoA + 2,3,4,5-Tetrahydrodipicolinate + H2O <=> CoA + N-Succinyl-2-L-amino-6-oxoheptanedioate (R04365, EC 2.3.1.117). Catalysed by 2,3,4,5-tetrahydropyridine-2,6-dicarboxylate N-succinyltransferase: dapD (BGIGA_169).
Step 6: N-Succinyl-2-L-amino-6-oxoheptanedioate => N-Succinyl-LL-2,6-diaminoheptanedioate. N-Succinyl-LL-2,6-diaminoheptanedioate + 2-Oxoglutarate <=> N-Succinyl-2-L-amino-6-oxoheptanedioate + L-Glutamate (R04475, EC 2.6.1.17). Catalysed by acetylornithine/N-succinyldiaminopimelate aminotransferase: argD (BGIGA_018), argD (BGIGA_318).
Step 7: N-Succinyl-LL-2,6-diaminoheptanedioate => LL-2,6-Diaminoheptanedioate. Reaction R02734. No gene is listed for this step.
Step 8: LL-2,6-Diaminoheptanedioate => meso-2,6-Diaminoheptanedioate. Reaction R02735 (dapF), as in step 6 of reaction sequence 1.
Step 9: meso-2,6-Diaminoheptanedioate => L-Lysine. Reaction R00451 (lysA), as in step 7 of reaction sequence 1.

Reaction sequence 10 (genes listed for only part of it):
Step 1: L-Aspartate => 4-Phospho-L-aspartate. Reaction R00480 (thrA), as in step 1 of reaction sequence 1.
Step 2: 4-Phospho-L-aspartate => L-Aspartate 4-semialdehyde. Reaction R02291 (asd), as in step 2 of reaction sequence 1.
Step 3: L-Aspartate 4-semialdehyde => L-Homoserine. Reaction R01773 (thrA), as in step 3 of reaction sequence 4. Alternatively: Reaction R01775 (thrA), as in step 3 of reaction sequence 4.
Step 4: L-Homoserine => O-Succinyl-L-homoserine. Reaction R01777. No gene is listed for this step.
Step 5: O-Succinyl-L-homoserine => L-Cystathionine. Reaction R03260. No gene is listed for this step.
Step 6: From the product of step 3: L-Homoserine => O-Phospho-L-homoserine. Reaction R01771 (thrB), as in step 4 of reaction sequence 4.
Step 7: O-Phospho-L-homoserine => L-Cystathionine. Reaction R13363. No gene is listed for this step.
Step 8: L-Cystathionine => L-Homocysteine. L-Cystathionine + H2O <=> L-Homocysteine + Ammonia + Pyruvate (R01286, EC 4.4.1.13). Catalysed by cysteine-S-conjugate beta-lyase: metBC (BGIGA_071).
Step 9: L-Homocysteine => L-Methionine. 5-Methyltetrahydropteroyltri-L-glutamate + L-Homocysteine <=> Tetrahydropteroyltri-L-glutamate + L-Methionine (R04405, EC 2.1.1.14). Catalysed by 5-methyltetrahydropteroyltriglutamate--homocysteine methyltransferase: metE (BGIGA_512).

Reaction sequence 11 (genes listed for only part of it):
Step 1: L-Glutamate => N-Acetyl-L-glutamate. Reaction R00259. No gene is listed for this step.
Step 2: N-Acetyl-L-glutamate => N-Acetyl-L-glutamate 5-phosphate. ATP + N-Acetyl-L-glutamate <=> ADP + N-Acetyl-L-glutamate 5-phosphate (R02649, EC 2.7.2.8). Catalysed by acetylglutamate kinase: argB (BGIGA_314).
Step 3: N-Acetyl-L-glutamate 5-phosphate => N-Acetyl-L-glutamate 5-semialdehyde. N-Acetyl-L-glutamate 5-semialdehyde + Orthophosphate + NADP+ <=> N-Acetyl-L-glutamate 5-phosphate + NADPH + H+ (R03443, EC 1.2.1.38). Catalysed by N-acetyl-gamma-glutamyl-phosphate reductase: argC (BGIGA_319).
Step 4: N-Acetyl-L-glutamate 5-semialdehyde => N-Acetylornithine. N-Acetylornithine + 2-Oxoglutarate <=> N-Acetyl-L-glutamate 5-semialdehyde + L-Glutamate (R02283, EC 2.6.1.11). Catalysed by acetylornithine/N-succinyldiaminopimelate aminotransferase: argD.
Step 5: N-Acetylornithine + Carbamoyl phosphate => N-Acetyl-L-citrulline. Reaction R07245. No gene is listed for this step.
Step 6: N-Acetyl-L-citrulline => L-Citrulline. N-Acetyl-L-citrulline + H2O <=> Acetate + L-Citrulline (R09107, EC 3.5.1.16). Catalysed by acetylornithine deacetylase: argE (BGIGA_313).
Step 7: L-Citrulline + L-Aspartate => N-(L-Arginino)succinate. ATP + L-Citrulline + L-Aspartate <=> AMP + Diphosphate + N-(L-Arginino)succinate (R01954, EC 6.3.4.5). Catalysed by argininosuccinate synthase: argA (BGIGA_320).
Step 8: N-(L-Arginino)succinate => L-Arginine + Fumarate. N-(L-Arginino)succinate <=> Fumarate + L-Arginine (R01086, EC 4.3.2.1). Catalysed by argininosuccinate lyase: argH (BGIGA_271).

Reaction sequence 12 (genes listed for only part of it):
Step 1: Phosphoenolpyruvate + D-Erythrose 4-phosphate => 2-Dehydro-3-deoxy-D-arabino-heptonate 7-phosphate. Reaction R01826. No gene is listed for this step.
Step 2: 2-Dehydro-3-deoxy-D-arabino-heptonate 7-phosphate => 3-Dehydroquinate. 2-Dehydro-3-deoxy-D-arabino-heptonate 7-phosphate <=> 3-Dehydroquinate + Orthophosphate (R03083, EC 4.2.3.4). Catalysed by 3-dehydroquinate synthase: aroB (BGIGA_143).
Step 3: 3-Dehydroquinate => 3-Dehydroshikimate. 3-Dehydroquinate <=> 3-Dehydroshikimate + H2O (R03084, EC 4.2.1.10). Catalysed by 3-dehydroquinate dehydratase II: aroD (BGIGA_543).
Step 4: 3-Dehydroshikimate => Shikimate. Reaction R02413. No gene is listed for this step.
Step 5: Shikimate => Shikimate 3-phosphate. ATP + Shikimate <=> ADP + Shikimate 3-phosphate (R02412, EC 2.7.1.71). Catalysed by shikimate kinase: aroK (BGIGA_206).
Step 6: Shikimate 3-phosphate => 5-O-(1-Carboxyvinyl)-3-phosphoshikimate. Phosphoenolpyruvate + Shikimate 3-phosphate <=> Orthophosphate + 5-O-(1-Carboxyvinyl)-3-phosphoshikimate (R03460, EC 2.5.1.19). Catalysed by 3-phosphoshikimate 1-carboxyvinyltransferase: aroA (BGIGA_229).
Step 7: 5-O-(1-Carboxyvinyl)-3-phosphoshikimate => Chorismate. 5-O-(1-Carboxyvinyl)-3-phosphoshikimate <=> Chorismate + Orthophosphate (R01714, EC 4.2.3.5). Catalysed by chorismate synthase: aroC (BGIGA_441).

Reaction sequence 13 (genes listed for only part of it):
Step 1: Glycerone phosphate <=> D-Glyceraldehyde 3-phosphate. D-Glyceraldehyde 3-phosphate <=> Glycerone phosphate (R01015, EC 5.3.1.1). Catalysed by triosephosphate isomerase (TIM): tpiA (BGIGA_522).
Step 2: D-Glyceraldehyde 3-phosphate <=> 3-Phospho-D-glyceroyl phosphate. D-Glyceraldehyde 3-phosphate + Orthophosphate + NAD+ <=> 3-Phospho-D-glyceroyl phosphate + NADH + H+ (R01061, EC 1.2.1.12). Catalysed by glyceraldehyde 3-phosphate dehydrogenase (phosphorylating): gapA (BGIGA_583).
Step 3: 3-Phospho-D-glyceroyl phosphate <=> 3-Phospho-D-glycerate. ATP + 3-Phospho-D-glycerate <=> ADP + 3-Phospho-D-glyceroyl phosphate (R01512, EC 2.7.2.3). Catalysed by phosphoglycerate kinase: pgk (BGIGA_339).
Step 4: 3-Phospho-D-glycerate <=> 2-Phospho-D-glycerate. 2-Phospho-D-glycerate <=> 3-Phospho-D-glycerate (R01518, EC 5.4.2.12). Catalysed by 2,3-bisphosphoglycerate-independent phosphoglycerate mutase: gpmM (BGIGA_396).
Step 5: 2-Phospho-D-glycerate <=> Phosphoenolpyruvate. 2-Phospho-D-glycerate <=> Phosphoenolpyruvate + H2O (R00658, EC 4.2.1.11). Catalysed by enolase 1/2/3: eno (BGIGA_363).
Step 6: Phosphoenolpyruvate => Pyruvate. Reaction R00200. No gene is listed for this step.

Reaction sequence 14:
Step 1: Chorismate <=> Prephenate (R01715, EC 5.4.99.5). Catalysed by chorismate mutase: aroG (BGIGA_290).
Step 2: Prephenate => Phenylpyruvate. Prephenate <=> Phenylpyruvate + H2O + CO2 (R01373, EC 4.2.1.51). Catalysed by prephenate dehydratase: pheA (BGIGA_293).
Step 3: Phenylpyruvate => L-Phenylalanine. L-Phenylalanine + 2-Oxoglutarate <=> Phenylpyruvate + L-Glutamate (R00694, EC 2.6.1.1, 2.6.1.9). Catalysed by aspartate aminotransferase: aspC (BGIGA_279); histidinol-phosphate aminotransferase: hisC.

Reaction sequence 15:
Step 1: Chorismate => Prephenate. Reaction R01715 (aroG), as in step 1 of reaction sequence 14.
Step 2: Prephenate => 3-(4-Hydroxyphenyl)pyruvate. Prephenate + NAD+ <=> 3-(4-Hydroxyphenyl)pyruvate + CO2 + NADH + H+ (R01728, EC 1.3.1.12). Catalysed by prephenate dehydrogenase: tyrA (BGIGA_291).
Step 3: 3-(4-Hydroxyphenyl)pyruvate => L-Tyrosine. L-Tyrosine + 2-Oxoglutarate <=> 3-(4-Hydroxyphenyl)pyruvate + L-Glutamate (R00734, EC 2.6.1.1, 2.6.1.9). Catalysed by aspartate aminotransferase: aspC; histidinol-phosphate aminotransferase: hisC.

Reaction sequence 16 (genes listed for only part of it):
Step 1: Pyruvate => (R)-2-Methylmalate. Reaction R07399. No gene is listed for this step.
Step 2: (R)-2-Methylmalate => 2-Methylmaleate. (R)-2-Methylmalate <=> 2-Methylmaleate + H2O (R03896, EC 4.2.1.35). Catalysed by 3-isopropylmalate/(R)-2-methylmalate dehydratase large subunit: leuC (BGIGA_558); 3-isopropylmalate/(R)-2-methylmalate dehydratase small subunit: leuD (BGIGA_557).
Step 3: 2-Methylmaleate => D-erythro-3-Methylmalate. 2-Methylmaleate + H2O <=> D-erythro-3-Methylmalate (R03898, EC 4.2.1.35). Catalysed by 3-isopropylmalate/(R)-2-methylmalate dehydratase large subunit: leuC; 3-isopropylmalate/(R)-2-methylmalate dehydratase small subunit: leuD.
Step 4: D-erythro-3-Methylmalate => 2-Oxobutanoate. 2-Oxobutanoate + CO2 + NADH + H+ <=> D-erythro-3-Methylmalate + NAD+ (R00994, EC 1.1.1.85). Catalysed by 3-isopropylmalate dehydrogenase: leuB (BGIGA_556).

Reaction sequence 17 (genes listed for only part of it):
Step 1: 3-Phospho-D-glycerate <=> 3-Phosphonooxypyruvate. 3-Phospho-D-glycerate + NAD+ <=> 3-Phosphonooxypyruvate + NADH + H+ (R01513, EC 1.1.1.95). Catalysed by D-3-phosphoglycerate dehydrogenase / 2-oxoglutarate reductase: serA (BGIGA_351).
Step 2: 3-Phosphonooxypyruvate <=> O-Phospho-L-serine. O-Phospho-L-serine + 2-Oxoglutarate <=> 3-Phosphonooxypyruvate + L-Glutamate (R04173, EC 2.6.1.52). Catalysed by phosphoserine aminotransferase: serC (BGIGA_208).
Step 3: O-Phospho-L-serine => L-Serine. Reaction R00582. No gene is listed for this step.

Further reactions:
L-Threonine => 2-Oxobutanoate. L-Threonine <=> 2-Oxobutanoate + Ammonia (R00996, EC 4.3.1.19). Catalysed by threonine dehydratase: ilvA (BGIGA_086).
L-Methionine => S-Adenosyl-L-methionine. Orthophosphate + Diphosphate + S-Adenosyl-L-methionine <=> ATP + L-Methionine + H2O (R00177, EC 2.5.1.6). Catalysed by S-adenosylmethionine synthetase: metK (BGIGA_289).
N-Acetylornithine => L-Ornithine. N-Acetylornithine + H2O <=> Acetate + L-Ornithine (R00669, EC 3.5.1.16). Catalysed by acetylornithine deacetylase: argE.
D-Fructose 1,6-bisphosphate <=> D-Glyceraldehyde 3-phosphate. D-Fructose 1,6-bisphosphate <=> Glycerone phosphate + D-Glyceraldehyde 3-phosphate (R01068, EC 4.1.2.13). Catalysed by fructose-bisphosphate aldolase, class II: fbaA (BGIGA_160).
L-Arogenate => L-Phenylalanine. L-Arogenate <=> L-Phenylalanine + H2O + CO2 (R00691, EC 4.2.1.51). Catalysed by prephenate dehydratase: pheA.
D-Ribose 5-phosphate => 5-Phospho-alpha-D-ribose 1-diphosphate. ATP + D-Ribose 5-phosphate <=> AMP + 5-Phospho-alpha-D-ribose 1-diphosphate (R01049, EC 2.7.6.1). Catalysed by ribose-phosphate pyrophosphokinase: prsA (BGIGA_139).
3-Methyl-2-oxobutanoic acid => alpha-Isopropylmalate. alpha-Isopropylmalate + CoA <=> Acetyl-CoA + 3-Methyl-2-oxobutanoic acid + H2O (R01213, EC 2.3.3.13). Catalysed by 2-isopropylmalate synthase: leuA (BGIGA_559).
alpha-Isopropylmalate => (2R,3S)-3-Isopropylmalate. (2R,3S)-3-Isopropylmalate <=> alpha-Isopropylmalate (R10170, EC 4.2.1.33). Catalysed by 3-isopropylmalate/(R)-2-methylmalate dehydratase large subunit: leuC; 3-isopropylmalate/(R)-2-methylmalate dehydratase small subunit: leuD.
(2R,3S)-3-Isopropylmalate => 4-Methyl-2-oxopentanoate. (2R,3S)-3-Isopropylmalate + NAD+ <=> 4-Methyl-2-oxopentanoate + CO2 + NADH + H+ (R10052, EC 1.1.1.85). Catalysed by 3-isopropylmalate dehydrogenase: leuB.
L-Aspartate <=> Oxaloacetate. L-Aspartate + 2-Oxoglutarate <=> Oxaloacetate + L-Glutamate (R00355, EC 2.6.1.1). Catalysed by aspartate aminotransferase: aspC.
L-Serine => Pyruvate. L-Serine <=> Pyruvate + Ammonia (R00220, EC 4.3.1.19). Catalysed by threonine dehydratase: ilvA.
O-Phospho-L-serine => L-Cysteine. O-Phospho-L-serine + Hydrogen sulfide <=> L-Cysteine + Orthophosphate (R07274, EC 2.5.1.47). Catalysed by cysteine synthase: cysK.
L-Histidinol => L-Histidine. L-Histidinol + 2 NAD+ + H2O <=> L-Histidine + 2 NADH + 2 H+ (R01158, EC 1.1.1.23). Catalysed by histidinol dehydrogenase: hisD.
L-Leucine <=> 4-Methyl-2-oxopentanoate. L-Leucine + 2-Oxoglutarate <=> 4-Methyl-2-oxopentanoate + L-Glutamate (R01090, EC 2.6.1.42). Catalysed by branched-chain amino acid aminotransferase: ilvE.

The pathway described above: Biosynthesis of amino acids - Blattabacterium sp. (Blaberus giganteus)
KEGG pathway bbg01230
Class: Pathway map

This map presents a modular architecture of the biosynthesis pathways of twenty amino acids, which may be viewed as consisting of the core part and its extensions. The core part is the KEGG module for conversion of three-carbon compounds from glyceraldehyde-3P to pyruvate, together with the pathways around serine and glycine. This KEGG module is the most conserved one in the KEGG MODULE database and is found in almost all the completely sequenced genomes. The extensions are the pathways containing the reaction modules RM001, RM033, RM032, and RM002 for biosynthesis of branched-chain amino acids (left) and basic amino acids (bottom), and the pathways for biosynthesis of histidine and aromatic amino acids (top right). It is interesting to note that the so-called essential amino acids that cannot be synthesized in human and other organisms generally appear in these extensions. Furthermore, the bottom extension of basic amino acids appears to be most divergent containing multiple pathways for lysine biosynthesis and multiple gene sets for arginine biosynthesis.

Modules complete in this genome:
Lysine biosynthesis, DAP aminotransferase pathway, aspartate => lysine (M00527)
Cysteine biosynthesis, serine => cysteine (M00021)
Tryptophan biosynthesis, chorismate => tryptophan (M00023)
Histidine biosynthesis, PRPP => histidine (M00026)
Citrate cycle, first carbon oxidation, oxaloacetate => 2-oxoglutarate (M00010)
PRPP biosynthesis, ribose-5P => PRPP (M00005)
Pentose phosphate pathway, non-oxidative phase, fructose-6P => ribose-5P (M00007)
Threonine biosynthesis, aspartate => homoserine => threonine (M00018)
Leucine biosynthesis, 2-oxoisovalerate => 2-oxoisocaproate (M00432)
